A KEGG organism pathway
Organism: Cupriavidus sp. USMAA2-4 (Prokaryotes > Bacteria > Betaproteobacteria > Cupriavidus)
Projected from a reference pathway through KEGG orthologs, so not all of it need apply to this organism.

Reaction sequence 1:
(1) ADP => dADP. dADP + Thioredoxin disulfide + H2O <=> Thioredoxin + ADP (R02017, EC 1.17.4.1). Catalysed by ribonucleoside-diphosphate reductase alpha chain: BKK79_13675, BKK79_18085; ribonucleoside-diphosphate reductase beta chain: BKK79_13695.
(2) dADP <=> dATP. ATP + dADP <=> ADP + dATP (R01137, EC 2.7.4.6). Catalysed by nucleoside-diphosphate kinase: BKK79_18205.
(3) New starting compound: GDP => dGDP. dGDP + Thioredoxin disulfide + H2O <=> GDP + Thioredoxin (R02019, EC 1.17.4.1). Catalysed by ribonucleoside-diphosphate reductase alpha chain: BKK79_13675, BKK79_18085; ribonucleoside-diphosphate reductase beta chain: BKK79_13695.
(4) dGDP <=> dGTP. ATP + dGDP <=> ADP + dGTP (R01857, EC 2.7.4.6). Catalysed by nucleoside-diphosphate kinase: BKK79_18205.
(5) New starting compound: CDP => dCDP. dCDP + Thioredoxin disulfide + H2O <=> Thioredoxin + CDP (R02024, EC 1.17.4.1). Catalysed by ribonucleoside-diphosphate reductase alpha chain: BKK79_13675, BKK79_18085; ribonucleoside-diphosphate reductase beta chain: BKK79_13695.
(6) dCDP <=> dCTP. ATP + dCDP <=> ADP + dCTP (R02326, EC 2.7.4.6). Catalysed by nucleoside-diphosphate kinase: BKK79_18205.
(7) New starting compound: UDP <=> dUDP. dUDP + Thioredoxin disulfide + H2O <=> Thioredoxin + UDP (R02018, EC 1.17.4.1). Catalysed by ribonucleoside-diphosphate reductase alpha chain: BKK79_13675, BKK79_18085; ribonucleoside-diphosphate reductase beta chain: BKK79_13695.
(8) dUDP <=> dUTP. ATP + dUDP <=> ADP + dUTP (R02331, EC 2.7.4.6). Catalysed by nucleoside-diphosphate kinase: BKK79_18205.

Reaction sequence 2:
(1) UDP <=> dUDP. Reaction R02018 (BKK79_13675, BKK79_18085, BKK79_13695), as in step 7 of reaction sequence 1.
(2) dUDP <=> dUTP. Reaction R02331 (BKK79_18205), as in step 8 of reaction sequence 1.
(3) dUTP => dUMP. dUTP + H2O <=> dUMP + Diphosphate (R02100, EC 3.6.1.23). Catalysed by dUTP diphosphatase: BKK79_14670.
(4) dUMP => dTMP. dUMP + 5,10-Methylenetetrahydrofolate <=> Dihydrofolate + dTMP (R02101, EC 2.1.1.45). Catalysed by thymidylate synthase: BKK79_16800.
(5) dTMP => dTDP. ATP + dTMP <=> ADP + dTDP (R02094, EC 2.7.4.9). Catalysed by dTMP kinase: BKK79_01585.
(6) dTDP <=> dTTP. ATP + dTDP <=> ADP + dTTP (R02093, EC 2.7.4.6). Catalysed by nucleoside-diphosphate kinase: BKK79_18205.

Reaction sequence 3:
(1) IMP => Xanthosine 5'-phosphate. IMP + NAD+ + H2O <=> Xanthosine 5'-phosphate + NADH + H+ (R01130, EC 1.1.1.205). Catalysed by IMP dehydrogenase: BKK79_02815.
(2) Xanthosine 5'-phosphate => GMP. ATP + Xanthosine 5'-phosphate + Ammonia <=> AMP + Diphosphate + GMP (R01230, EC 6.3.5.2). Catalysed by GMP synthase (glutamine-hydrolysing): BKK79_02805, BKK79_24410. Alternatively: ATP + Xanthosine 5'-phosphate + L-Glutamine + H2O <=> AMP + Diphosphate + GMP + L-Glutamate (R01231, EC 6.3.5.2). Catalysed by GMP synthase (glutamine-hydrolysing): BKK79_02805, BKK79_24410.
(3) GMP <=> GDP. ATP + GMP <=> ADP + GDP (R00332, EC 2.7.4.8). Catalysed by guanylate kinase: BKK79_05320.
(4) GDP <=> GTP. ATP + GDP <=> ADP + GTP (R00330, EC 2.7.4.6). Catalysed by nucleoside-diphosphate kinase: BKK79_18205.

Reaction sequence 4:
(1) UMP <=> UDP. ATP + UMP <=> ADP + UDP (R00158, EC 2.7.4.22). Catalysed by uridylate kinase: BKK79_03080.
(2) UDP <=> UTP. ATP + UDP <=> ADP + UTP (R00156, EC 2.7.4.6). Catalysed by nucleoside-diphosphate kinase: BKK79_18205.
(3) UTP => CTP. ATP + UTP + Ammonia <=> ADP + Orthophosphate + CTP (R00571, EC 6.3.4.2). Catalysed by CTP synthase: BKK79_04085. Alternatively: ATP + UTP + L-Glutamine + H2O <=> ADP + Orthophosphate + CTP + L-Glutamate (R00573, EC 6.3.4.2). Catalysed by CTP synthase: BKK79_04085.
(4) CTP <=> CDP. ATP + CDP <=> ADP + CTP (R00570, EC 2.7.4.6). Catalysed by nucleoside-diphosphate kinase: BKK79_18205.

Reaction sequence 5 (genes listed for only part of it):
(1) AMP => IMP. Reaction R00181. No gene is listed for this step.
(2) IMP => Inosine. IMP + H2O <=> Inosine + Orthophosphate (R01126, EC 3.1.3.5). Catalysed by 5'-nucleotidase: BKK79_22080; 5'/3'-nucleotidase: BKK79_18165; 5'-nucleotidase / UDP-sugar diphosphatase: BKK79_23995.
(3) From the substrate of step 1: AMP => Adenosine. AMP + H2O <=> Adenosine + Orthophosphate (R00183, EC 3.1.3.5). Catalysed by 5'-nucleotidase: BKK79_22080; 5'/3'-nucleotidase: BKK79_18165; 5'-nucleotidase / UDP-sugar diphosphatase: BKK79_23995.
(4) Adenosine => Inosine. Adenosine + H2O <=> Inosine + Ammonia (R01560, EC 3.5.4.4). Catalysed by purine-nucleoside/S-methyl-5'-thioadenosine phosphorylase / adenosine deaminase: BKK79_19425.
(5) Inosine <=> Hypoxanthine. Inosine + Orthophosphate <=> Hypoxanthine + alpha-D-Ribose 1-phosphate (R01863, EC 2.4.2.1). Catalysed by purine-nucleoside/S-methyl-5'-thioadenosine phosphorylase / adenosine deaminase: BKK79_19425; purine/pyrimidine-nucleoside phosphorylase: BKK79_14330.
(6) Hypoxanthine => Xanthine. Hypoxanthine + NAD+ + H2O <=> Xanthine + NADH + H+ (R01768, EC 1.17.1.4). Catalysed by xanthine dehydrogenase small subunit: BKK79_05065; xanthine dehydrogenase large subunit: BKK79_05070.
(7) Xanthine => Urate. Xanthine + NAD+ + H2O <=> Urate + NADH + H+ (R02103, EC 1.17.1.4). Catalysed by xanthine dehydrogenase small subunit: BKK79_05065; xanthine dehydrogenase large subunit: BKK79_05070.

Reaction sequence 6:
(1) IMP => N6-(1,2-Dicarboxyethyl)-AMP. GTP + IMP + L-Aspartate <=> GDP + Orthophosphate + N6-(1,2-Dicarboxyethyl)-AMP (R01135, EC 6.3.4.4). Catalysed by adenylosuccinate synthase: BKK79_00645, BKK79_18280.
(2) N6-(1,2-Dicarboxyethyl)-AMP => AMP. N6-(1,2-Dicarboxyethyl)-AMP <=> Fumarate + AMP (R01083, EC 4.3.2.2). Catalysed by adenylosuccinate lyase: BKK79_14050.
(3) AMP <=> ADP. ATP + AMP <=> 2 ADP (R00127, EC 2.7.4.3). Catalysed by adenylate kinase: BKK79_07295.
(4) ADP <=> ATP. ATP + NDP <=> ADP + Nucleoside triphosphate (R00331, EC 2.7.4.6). Catalysed by nucleoside-diphosphate kinase: BKK79_18205.

Reaction sequence 7:
(1) GMP => Guanosine. GMP + H2O <=> Guanosine + Orthophosphate (R01227, EC 3.1.3.5). Catalysed by 5'-nucleotidase: BKK79_22080; 5'/3'-nucleotidase: BKK79_18165; 5'-nucleotidase / UDP-sugar diphosphatase: BKK79_23995.
(2) Guanosine <=> Guanine. Guanosine + Orthophosphate <=> Guanine + alpha-D-Ribose 1-phosphate (R02147, EC 2.4.2.1). Catalysed by purine-nucleoside/S-methyl-5'-thioadenosine phosphorylase / adenosine deaminase: BKK79_19425; purine/pyrimidine-nucleoside phosphorylase: BKK79_14330.
(3) Guanine => Xanthine. Guanine + H2O <=> Xanthine + Ammonia (R01676, EC 3.5.4.3). Catalysed by guanine deaminase: BKK79_05085.
(4) Xanthine => Urate. Reaction R02103 (BKK79_05065, BKK79_05070), as in step 7 of reaction sequence 5.

Further reactions:
AMP => Adenine. AMP + H2O <=> Adenine + D-Ribose 5-phosphate (R00182, EC 3.2.2.4). Catalysed by AMP nucleosidase: BKK79_25595.
Adenine <=> AMP. AMP + Diphosphate <=> Adenine + 5-Phospho-alpha-D-ribose 1-diphosphate (R00190, EC 2.4.2.7). Catalysed by adenine phosphoribosyltransferase: BKK79_08570.
Adenine => Hypoxanthine. Adenine + H2O <=> Hypoxanthine + Ammonia (R01244, EC 3.5.4.2). Catalysed by adenine deaminase: BKK79_05080.
Hypoxanthine => IMP. IMP + Diphosphate <=> Hypoxanthine + 5-Phospho-alpha-D-ribose 1-diphosphate (R01132, EC 2.4.2.8). Catalysed by hypoxanthine phosphoribosyltransferase: BKK79_13640.
dGTP => Deoxyguanosine. dGTP + H2O <=> Deoxyguanosine + Triphosphate (R01856, EC 3.1.5.1). Catalysed by dGTPase: BKK79_12605.
dGMP => Deoxyguanosine. dGMP + H2O <=> Deoxyguanosine + Orthophosphate (R01968, EC 3.1.3.5). Catalysed by 5'-nucleotidase: BKK79_22080; 5'/3'-nucleotidase: BKK79_18165; 5'-nucleotidase / UDP-sugar diphosphatase: BKK79_23995.
Guanine => GMP. GMP + Diphosphate <=> Guanine + 5-Phospho-alpha-D-ribose 1-diphosphate (R01229, EC 2.4.2.8). Catalysed by hypoxanthine phosphoribosyltransferase: BKK79_13640.
dGMP <=> dGDP. ATP + dGMP <=> ADP + dGDP (R02090, EC 2.7.4.8). Catalysed by guanylate kinase: BKK79_05320.
Cytosine => Uracil. Cytosine + H2O <=> Uracil + Ammonia (R00974, EC 3.5.4.1). Catalysed by cytosine/creatinine deaminase: BKK79_32120.
Uracil => UMP. UMP + Diphosphate <=> Uracil + 5-Phospho-alpha-D-ribose 1-diphosphate (R00966, EC 2.4.2.9). Catalysed by uracil phosphoribosyltransferase: BKK79_05515, BKK79_32110; pyrimidine operon attenuation protein / uracil phosphoribosyltransferase: BKK79_15255.
UMP => Uridine. UMP + H2O <=> Uridine + Orthophosphate (R00963, EC 3.1.3.5). Catalysed by 5'-nucleotidase: BKK79_22080; 5'/3'-nucleotidase: BKK79_18165; 5'-nucleotidase / UDP-sugar diphosphatase: BKK79_23995.
Uridine <=> Uracil. Uridine + Orthophosphate <=> Uracil + alpha-D-Ribose 1-phosphate (R01876, EC 2.4.2.2). Catalysed by purine/pyrimidine-nucleoside phosphorylase: BKK79_14330.
CMP => Cytidine. CMP + H2O <=> Cytidine + Orthophosphate (R00511, EC 3.1.3.5). Catalysed by 5'-nucleotidase: BKK79_22080; 5'/3'-nucleotidase: BKK79_18165; 5'-nucleotidase / UDP-sugar diphosphatase: BKK79_23995.
CMP <=> CDP. ATP + CMP <=> ADP + CDP (R00512, EC 2.7.4.25). Catalysed by CMP/dCMP kinase: BKK79_05780.
Cytidine <=> Cytosine. Cytidine + Orthophosphate <=> Cytosine + alpha-D-Ribose 1-phosphate (R02296, EC 2.4.2.2). Catalysed by purine/pyrimidine-nucleoside phosphorylase: BKK79_14330.
dUMP => dUDP. ATP + dUMP <=> ADP + dUDP (R02098, EC 2.7.4.9). Catalysed by dTMP kinase: BKK79_01585.
dUMP => Deoxyuridine. dUMP + H2O <=> Deoxyuridine + Orthophosphate (R02102, EC 3.1.3.5). Catalysed by 5'-nucleotidase: BKK79_22080; 5'/3'-nucleotidase: BKK79_18165; 5'-nucleotidase / UDP-sugar diphosphatase: BKK79_23995.
dCMP => Deoxycytidine. dCMP + H2O <=> Deoxycytidine + Orthophosphate (R01664, EC 3.1.3.5). Catalysed by 5'-nucleotidase: BKK79_22080; 5'/3'-nucleotidase: BKK79_18165; 5'-nucleotidase / UDP-sugar diphosphatase: BKK79_23995.
dCMP <=> dCDP. ATP + dCMP <=> ADP + dCDP (R01665, EC 2.7.4.25). Catalysed by CMP/dCMP kinase: BKK79_05780.
dCTP => dUTP. dCTP + H2O <=> dUTP + Ammonia (R02325, EC 3.5.4.13). Catalysed by dCTP deaminase: BKK79_15180.
dTMP => Thymidine. dTMP + H2O <=> Thymidine + Orthophosphate (R01569, EC 3.1.3.5). Catalysed by 5'-nucleotidase: BKK79_22080; 5'/3'-nucleotidase: BKK79_18165; 5'-nucleotidase / UDP-sugar diphosphatase: BKK79_23995.
Thymidine <=> Thymine. Thymidine + Orthophosphate <=> Thymine + 2-Deoxy-D-ribose 1-phosphate (R01570, EC 2.4.2.2, 2.4.2.4). Catalysed by thymidine phosphorylase: BKK79_24640; purine/pyrimidine-nucleoside phosphorylase: BKK79_14330.
dTTP => dTMP. dTTP + H2O <=> dTMP + Diphosphate (R11323, EC 3.6.1.-). Catalysed by nucleoside triphosphate pyrophosphatase: BKK79_05560.
Adenosine <=> AMP. ATP + Adenosine <=> ADP + AMP (R00185, EC 2.7.1.20). Catalysed by adenosine kinase: BKK79_13780.
Adenosine <=> Adenine. Adenosine + Orthophosphate <=> Adenine + alpha-D-Ribose 1-phosphate (R01561, EC 2.4.2.1). Catalysed by purine-nucleoside/S-methyl-5'-thioadenosine phosphorylase / adenosine deaminase: BKK79_19425; purine/pyrimidine-nucleoside phosphorylase: BKK79_14330.
Xanthine => Xanthosine 5'-phosphate. Xanthosine 5'-phosphate + Diphosphate <=> Xanthine + 5-Phospho-alpha-D-ribose 1-diphosphate (R02142, EC 2.4.2.8). Catalysed by hypoxanthine phosphoribosyltransferase: BKK79_13640.
Xanthosine 5'-phosphate => Xanthosine. Xanthosine 5'-phosphate + H2O <=> Xanthosine + Orthophosphate (R02719, EC 3.1.3.5). Catalysed by 5'-nucleotidase: BKK79_22080; 5'/3'-nucleotidase: BKK79_18165; 5'-nucleotidase / UDP-sugar diphosphatase: BKK79_23995.
Xanthosine <=> Xanthine. Xanthosine + Orthophosphate <=> Xanthine + alpha-D-Ribose 1-phosphate (R02297, EC 2.4.2.1). Catalysed by purine/pyrimidine-nucleoside phosphorylase: BKK79_14330.
UTP => UMP. UTP + H2O <=> UMP + Diphosphate (R00662, EC 3.6.1.-). Catalysed by nucleoside triphosphate pyrophosphatase: BKK79_05560; UTP pyrophosphatase: BKK79_12870.
CTP => CMP. CTP + H2O <=> CMP + Diphosphate (R00515, EC 3.6.1.-). Catalysed by nucleoside triphosphate pyrophosphatase: BKK79_05560.
XTP => Xanthosine 5'-phosphate. XTP + H2O <=> Xanthosine 5'-phosphate + Diphosphate (R02720, EC 3.6.1.66). Catalysed by XTP/dITP diphosphohydrolase: BKK79_05345.
dIDP <=> dITP. ATP + dIDP <=> ADP + dITP (R03530, EC 2.7.4.6). Catalysed by nucleoside-diphosphate kinase: BKK79_18205.
dITP => 2'-Deoxyinosine 5'-phosphate. dITP + H2O <=> 2'-Deoxyinosine 5'-phosphate + Diphosphate (R03531, EC 3.6.1.66). Catalysed by XTP/dITP diphosphohydrolase: BKK79_05345.
2'-Deoxyinosine 5'-phosphate => Deoxyinosine. 2'-Deoxyinosine 5'-phosphate + H2O <=> Deoxyinosine + Orthophosphate (R12958, EC 3.1.3.5). Catalysed by 5'-nucleotidase: BKK79_22080; 5'/3'-nucleotidase: BKK79_18165; 5'-nucleotidase / UDP-sugar diphosphatase: BKK79_23995.
IDP <=> ITP. ATP + IDP <=> ADP + ITP (R00722, EC 2.7.4.6). Catalysed by nucleoside-diphosphate kinase: BKK79_18205.
dAMP <=> dADP. ATP + dAMP <=> ADP + dADP (R01547, EC 2.7.4.3). Catalysed by adenylate kinase: BKK79_07295.
dAMP => Deoxyadenosine. dAMP + H2O <=> Deoxyadenosine + Orthophosphate (R02088, EC 3.1.3.5). Catalysed by 5'-nucleotidase: BKK79_22080; 5'/3'-nucleotidase: BKK79_18165; 5'-nucleotidase / UDP-sugar diphosphatase: BKK79_23995.

This pathway is Nucleotide metabolism - Cupriavidus sp. USMAA2-4.
KEGG pathway cuu01232
Class: Pathway map

Modules complete in this genome:
Adenine ribonucleotide biosynthesis, IMP => ADP,ATP (M00049)
Guanine ribonucleotide biosynthesis, IMP => GDP,GTP (M00050)
Pyrimidine ribonucleotide biosynthesis, UMP => UDP/UTP,CDP/CTP (M00052)
Deoxyribonucleotide biosynthesis, ADP/GDP/CDP/UDP => dATP/dGTP/dCTP/dUTP (M00053)
Pyrimidine deoxyribonucleotide biosynthesis, UDP => dTTP (M00938)
Guanine ribonucleotide degradation, GMP => Urate (M00959)
Adenine ribonucleotide degradation, AMP => Urate (M00958)
